ammonia assimilation cycle III in an organism or community that the file does not name
Subsystem of L_acidophilus_NCFM (cumbof/muODE), a genome-scale metabolic model of an organism or community that the file does not name. It holds 7 reactions and 2 genes.

1. L-Asparagine amidohydrolase (rxn00342_c0), EC 3.5.1.38, 3.5.1.2
   H2O + L-Asparagine => NH3 + L-Aspartate  (cytosol)

2. L-Aspartate ammonia-lyase (rxn00347_c0), EC 3.5.1.38, 3.5.1.2
   L-Aspartate => NH3 + Fumarate  (cytosol)
   Genes: NC_006814_3_866

3. D-Glutamine amidohydrolase (rxn01153_c0), EC 3.5.1.38, 3.5.1.2
   H2O + D-Glutamine => NH3 + D-Glutamate  (cytosol)

4. glutamine synthetase, putative (rxn31278_c0), EC 6.3.1.2
   ATP + NH3 + Undecaprenyl-diphospho-N-acetylmuramoyl-(N-acetylglucosamine)-L-alanyl-D-glutamyl-L-lysyl-D-alanyl-D-alanine => Phosphate + H+ + ADP + Undecaprenyl-diphospho-N-acetylmuramoyl-(N-acetylglucosamine)-L-alanyl-D-glutaminyl-L-lysyl-D-alanyl-D-alanine  (cytosol)
   Genes: NC_006814_3_1419

5. glutamine synthetase, putative (rxn31279_c0), EC 6.3.1.2
   ATP + NH3 + Undecaprenyl-diphospho-N-acetylmuramoyl--N-acetylglucosamine-L-ala-D-glu-meso-2-6-diaminopimeloyl-D-ala-D-ala => Phosphate + H+ + ADP + Undecaprenyl-diphospho-N-acetylmuramoyl-(N-acetylglucosamine)-L-alanyl-D-glutaminyl-meso-2,6-diaminopimeloyl-D-alanyl-D-alanine  (cytosol)
   Genes: NC_006814_3_1419

6. L-Glutamate:ammonia ligase (ADP-forming) (rxn00187_c0), EC 6.3.1.2
   ATP + NH3 + L-Glutamate => Phosphate + H+ + ADP + L-Glutamine  (cytosol)
   Genes: NC_006814_3_1419

7. L-Glutamine amidohydrolase (rxn00189_c0), EC 3.5.1.38, 3.5.1.2
   H2O + L-Glutamine => NH3 + L-Glutamate  (cytosol)

Genes: NC_006814_3_1419, NC_006814_3_866